m9-EX_T4hcinnm_e:2.02-EX_fer_e:1.4505Context_Model (extrevaro/e-merlin): Alternate Carbon and Nitrogen source, Nucleotide Metabolism
Organism: Pseudomonas putida KT2440
4 reactions and 5 genes.
The model file names no subsystems; reactions are grouped by the subsystem or pathway that their identifiers have in BiGG, VMH, KEGG or MetaCyc, so a group may be only a fragment of its pathway.

- Allantoin (alltn__R_c) ⇌ Allantoin (alltn_c) in the cytosol. Allantoin racemase, encoded by PP_4310.
- 5-Hydroxy-2-oxo-4-ureido-2,5-dihydro-1H-imidazole-5-carboxylate + H+ → Allantoin + CO2 in the cytosol. 5-Hydroxy-2-oxo-4-ureido-2,5-dihydro-1H-imidazole-5-carboxylate decarboxylase, spontaneous, encoded by PP_4287.
- H2O + O2 + Urate C5H4N4O3 → 5-Hydroxyisourate + Hydrogen peroxide + H+ in the cytosol. Urate oxidase (EC 1.7.3.3), encoded by PP_3099.
- 3-Ureidoisobutyrate + H2O + 2 H+ → L-3-Amino-isobutanoate + CO2 + Ammonium in the cytosol. Beta ureidopropionase, encoded by PP_0614 or PP_4034.

Genes: PP_4310, PP_4287, PP_3099, PP_0614, PP_4034